Pathway: Fructose and mannose metabolism - Clavibacter michiganensis subsp. insidiosus
KEGG pathway cmh00051
Organism: Clavibacter michiganensis subsp. insidiosus (Prokaryotes > Bacteria > Actinomycetota > Clavibacter)
The steps and any description are KEGG's general ones. This genome's genes are matched to them by orthology.
Class: Metabolism > Carbohydrate metabolism

GDP-Man biosynthesis, Fru-6P => GDP-Man (module M01000, complete in this genome)
Step 1: D-Fructose 6-phosphate <=> D-Mannose 6-phosphate. D-Mannose 6-phosphate <=> D-Fructose 6-phosphate (R00772, EC 5.3.1.8). Catalysed by mannose-6-phosphate isomerase: VO01_04000.
Step 2: D-Mannose 6-phosphate <=> D-Mannose 1-phosphate (R01818, EC 5.4.2.8). Catalysed by phosphomannomutase: VO01_03795, manB (VO01_04035).
Step 3: D-Mannose 1-phosphate => GDP-mannose. GTP + D-Mannose 1-phosphate <=> Diphosphate + GDP-mannose (R00885, EC 2.7.7.13). Catalysed by mannose-1-phosphate guanylyltransferase: VO01_03725.

GDP-L-Fuc biosynthesis, GDP-Man => GDP-L-Fuc (module M01016, complete in this genome)
Step 1: GDP-mannose => GDP-4-dehydro-6-deoxy-D-mannose. GDP-mannose <=> GDP-4-dehydro-6-deoxy-D-mannose + H2O (R00888, EC 4.2.1.47). Catalysed by GDPmannose 4,6-dehydratase: VO01_07140.
Step 2: GDP-4-dehydro-6-deoxy-D-mannose => GDP-L-fucose. GDP-L-fucose + NADP+ <=> GDP-4-dehydro-6-deoxy-D-mannose + NADPH + H+ (R05692, EC 1.1.1.271). Catalysed by GDP-L-fucose synthase: VO01_07135.

Further reactions
D-Fructose => D-Fructose 6-phosphate. ATP + D-Fructose <=> ADP + D-Fructose 6-phosphate (R00760, EC 2.7.1.4). Catalysed by fructokinase: VO01_14625.
D-Fructose 6-phosphate => D-Fructose 1,6-bisphosphate. ATP + D-Fructose 6-phosphate <=> ADP + D-Fructose 1,6-bisphosphate (R00756, EC 2.7.1.11). Catalysed by ATP-dependent phosphofructokinase / diphosphate-dependent phosphofructokinase: VO01_02775.
D-Fructose 1,6-bisphosphate => D-Fructose 6-phosphate. D-Fructose 1,6-bisphosphate + H2O <=> D-Fructose 6-phosphate + Orthophosphate (R00762, EC 3.1.3.11). Catalysed by fructose-1,6-bisphosphatase II: glpX (VO01_14100).
D-Fructose 6-phosphate <=> D-Fructose 1,6-bisphosphate. Diphosphate + D-Fructose 6-phosphate <=> Orthophosphate + D-Fructose 1,6-bisphosphate (R00764, EC 2.7.1.90). Catalysed by ATP-dependent phosphofructokinase / diphosphate-dependent phosphofructokinase: VO01_02775.
D-Fructose 1,6-bisphosphate <=> D-Glyceraldehyde 3-phosphate. D-Fructose 1,6-bisphosphate <=> Glycerone phosphate + D-Glyceraldehyde 3-phosphate (R01068, EC 4.1.2.13). Catalysed by fructose-bisphosphate aldolase, class II: VO01_10330.
D-Glyceraldehyde 3-phosphate <=> Glycerone phosphate (R01015, EC 5.3.1.1). Catalysed by triosephosphate isomerase (TIM): VO01_07945, VO01_12445.
D-Fructose 1-phosphate <=> Glycerone phosphate + D-Glyceraldehyde (R02568, EC 4.1.2.13). Catalysed by fructose-bisphosphate aldolase, class II: VO01_10330.
D-Fructose 1-phosphate => D-Fructose 1,6-bisphosphate. ATP + D-Fructose 1-phosphate <=> ADP + D-Fructose 1,6-bisphosphate (R13203, EC 2.7.1.56). Catalysed by 1-phosphofructokinase: VO01_06645.
D-Fructose => D-Fructose 1-phosphate. Protein N(pi)-phospho-L-histidine + D-Fructose <=> Protein histidine + D-Fructose 1-phosphate (R03232, EC 2.7.1.202). Catalysed by fructose PTS system EIIBC or EIIC component: VO01_06650.
alpha-D-Glucose <=> D-Fructose (R00878, EC 5.3.1.5). Catalysed by xylose isomerase: VO01_11890.
D-Sorbitol => alpha-D-Glucose. D-Sorbitol + Oxygen <=> alpha-D-Glucose + Hydrogen peroxide (R11620, EC 1.1.3.41). Catalysed by alditol oxidase: VO01_09800.
D-Allose 6-phosphate <=> D-Allulose 6-phosphate (R09030, EC 5.3.1.6). Catalysed by ribose 5-phosphate isomerase B: VO01_06410, VO01_12440.
D-Mannitol 1-phosphate <=> D-Fructose 6-phosphate. D-Mannitol 1-phosphate + NAD+ <=> D-Fructose 6-phosphate + NADH + H+ (R00758, EC 1.1.1.17). Catalysed by mannitol-1-phosphate 5-dehydrogenase: VO01_13325.
D-Mannitol 1-phosphate <=> Mannitol. D-Mannitol 1-phosphate + H2O <=> Mannitol + Orthophosphate (R02167, EC 3.1.3.22). Catalysed by mannitol-1-/sugar-/sorbitol-6-phosphatase: VO01_00935.
Mannitol => D-Mannitol 1-phosphate. Protein N(pi)-phospho-L-histidine + Mannitol <=> Protein histidine + D-Mannitol 1-phosphate (R02704, EC 2.7.1.197). Catalysed by mannitol PTS system EIIA component: VO01_08005, VO01_13330; mannitol PTS system EIICBA or EIICB component: VO01_13335.

Modules complete in this genome
GDP-L-Fuc biosynthesis, GDP-Man => GDP-L-Fuc (M01016)
GDP-Man biosynthesis, Fru-6P => GDP-Man (M01000)
